Primary bile acid biosynthesis in Lactiplantibacillus plantarum
Subsystem of Lactobacillus plantarum strain 8 RA-3 (Tjmoutinho/Lactobacillus), a genome-scale metabolic model of Lactiplantibacillus plantarum. It holds 6 reactions and 5 genes.
The model file names no subsystems; reactions are grouped by the subsystem or pathway that their identifiers have in BiGG, VMH, KEGG or MetaCyc, so a group may be only a fragment of its pathway.

1. chenodeoxycholoyltaurine amidohydrolase (rxn02796_c), EC 3.5.1.24, 3.5.1.74
   H2O + Taurochenodeoxycholate <-> Taurine + Chenodiol  (cytosol)
   Genes: 1590_._172_._peg_._1881

2. Taurocholate amidohydrolase (rxn02015_c), EC 3.5.1.24
   H2O + Taurocholate <-> Taurine + Cholate  (cytosol)
   Genes: 1590_._172_._peg_._1881

3. Glycocholate amidohydrolase (rxn04068_c), EC 3.5.1.24
   H2O + Glycocholate <-> Glycine + Cholate  (cytosol)
   Genes: 1590_._172_._peg_._1881

4. Glycochenodeoxycholate amidohydrolase (rxn02795_c), EC 3.5.1.24
   H2O + Glycochenodeoxycholate <-> Glycine + Chenodiol  (cytosol)
   Genes: 1590_._172_._peg_._1881

5. 3alpha,7alpha,12alpha-trihydroxy-5beta-cholanoyl-CoA:propanoyl-CoA C-acyltransferase (rxn02639_c), EC 2.3.1.176
   Propionyl-CoA + Choloyl-CoA <-> CoA + 3alpha,7alpha,12alpha-Trihydroxy-5beta-24-oxocholestanoyl-CoA  (cytosol)
   Genes: 1590_._172_._peg_._1929 or 1590_._172_._peg_._2113 or 1590_._172_._peg_._3149 or 1590_._172_._peg_._396

6. Propanoyl-CoA:acetyl-CoA C-acyltransferase (rxn14138_c), EC 2.3.1.176
   Propionyl-CoA + Chenodeoxycholoyl-CoA <-> CoA + 3alpha,7alpha-Dihydroxy-5beta-24-oxocholestanoyl-CoA  (cytosol)
   Genes: 1590_._172_._peg_._1929 or 1590_._172_._peg_._2113 or 1590_._172_._peg_._3149 or 1590_._172_._peg_._396